A KEGG organism pathway
Organism: Xanthomonas citri pv. citri MN10 (Prokaryotes > Bacteria > other Gammaproteobacteria > Xanthomonas)
Derived from the reference map by orthology, which does not show that the pathway is active here.

[Reactions]
- L-Tyrosine => L-Tyrosyl-tRNA(Tyr). ATP + L-Tyrosine + tRNA(Tyr) <=> AMP + Diphosphate + L-Tyrosyl-tRNA(Tyr) (R02918, EC 6.1.1.1). Catalysed by tyrosyl-tRNA synthetase: J162_04053.
- L-Alanine => L-Alanyl-tRNA. ATP + L-Alanine + tRNA(Ala) <=> AMP + Diphosphate + L-Alanyl-tRNA (R03038, EC 6.1.1.7). Catalysed by alanyl-tRNA synthetase: J162_01885.
- L-Arginine => L-Arginyl-tRNA(Arg). ATP + L-Arginine + tRNA(Arg) <=> AMP + Diphosphate + L-Arginyl-tRNA(Arg) (R03646, EC 6.1.1.19). Catalysed by arginyl-tRNA synthetase: J162_04072.
- L-Asparagine => L-Asparaginyl-tRNA(Asn). ATP + L-Asparagine + tRNA(Asn) <=> AMP + Diphosphate + L-Asparaginyl-tRNA(Asn) (R03648, EC 6.1.1.22). Catalysed by asparaginyl-tRNA synthetase: J162_01768.
- L-Asparaginyl-tRNA(Asn) => L-Aspartyl-tRNA(Asn). L-Asparaginyl-tRNA(Asn) + L-Glutamate + Orthophosphate + ADP <=> L-Aspartyl-tRNA(Asn) + L-Glutamine + ATP + H2O (R04212, EC 6.3.5.6). Catalysed by aspartyl-tRNA(Asn)/glutamyl-tRNA(Gln) amidotransferase subunit A: J162_00421.
- L-Cysteine => L-Cysteinyl-tRNA(Cys). ATP + L-Cysteine + tRNA(Cys) <=> AMP + Diphosphate + L-Cysteinyl-tRNA(Cys) (R03650, EC 6.1.1.16). Catalysed by cysteinyl-tRNA synthetase: J162_02516.
- L-Glutamine => Glutaminyl-tRNA. ATP + L-Glutamine + tRNA(Gln) <=> AMP + Diphosphate + Glutaminyl-tRNA (R03652, EC 6.1.1.18). Catalysed by glutaminyl-tRNA synthetase: J162_01016.
- Glutaminyl-tRNA => L-Glutamyl-tRNA(Gln). Glutaminyl-tRNA + L-Glutamate + Orthophosphate + ADP <=> L-Glutamyl-tRNA(Gln) + L-Glutamine + ATP + H2O (R03905, EC 6.3.5.7). Catalysed by aspartyl-tRNA(Asn)/glutamyl-tRNA(Gln) amidotransferase subunit A: J162_00421.
- Glycine => Glycyl-tRNA(Gly). ATP + Glycine + tRNA(Gly) <=> AMP + Diphosphate + Glycyl-tRNA(Gly) (R03654, EC 6.1.1.14). Catalysed by glycyl-tRNA synthetase alpha chain: J162_04349; glycyl-tRNA synthetase beta chain: J162_04348.
- L-Histidine => L-Histidyl-tRNA(His). ATP + L-Histidine + tRNA(His) <=> AMP + Diphosphate + L-Histidyl-tRNA(His) (R03655, EC 6.1.1.21). Catalysed by histidyl-tRNA synthetase: J162_01970.
- L-Isoleucine => L-Isoleucyl-tRNA(Ile). ATP + L-Isoleucine + tRNA(Ile) <=> AMP + Diphosphate + L-Isoleucyl-tRNA(Ile) (R03656, EC 6.1.1.5). Catalysed by isoleucyl-tRNA synthetase: J162_01392.
- L-Leucine => L-Leucyl-tRNA. ATP + L-Leucine + tRNA(Leu) <=> AMP + Diphosphate + L-Leucyl-tRNA (R03657, EC 6.1.1.4). Catalysed by leucyl-tRNA synthetase: J162_02949.
- L-Lysine => L-Lysyl-tRNA. ATP + L-Lysine + tRNA(Lys) <=> AMP + Diphosphate + L-Lysyl-tRNA (R03658, EC 6.1.1.6). Catalysed by lysyl-tRNA synthetase, class II: J162_02020.
- L-Methionine => L-Methionyl-tRNA. ATP + L-Methionine + tRNA(Met) <=> AMP + Diphosphate + L-Methionyl-tRNA (R03659, EC 6.1.1.10). Catalysed by methionyl-tRNA synthetase: J162_01528.
- L-Methionyl-tRNA + 10-Formyltetrahydrofolate <=> Tetrahydrofolate + N-Formylmethionyl-tRNA (R03940, EC 2.1.2.9). Catalysed by methionyl-tRNA formyltransferase: J162_03955.
- L-Phenylalanine => L-Phenylalanyl-tRNA(Phe). ATP + L-Phenylalanine + tRNA(Phe) <=> AMP + Diphosphate + L-Phenylalanyl-tRNA(Phe) (R03660, EC 6.1.1.20). Catalysed by phenylalanyl-tRNA synthetase alpha chain: J162_02760; phenylalanyl-tRNA synthetase beta chain: J162_02759.
- L-Proline => L-Prolyl-tRNA(Pro). ATP + L-Proline + tRNA(Pro) <=> AMP + Diphosphate + L-Prolyl-tRNA(Pro) (R03661, EC 6.1.1.15). Catalysed by prolyl-tRNA synthetase: J162_03729.
- L-Serine => L-Seryl-tRNA(Ser). ATP + L-Serine + tRNA(Ser) <=> AMP + Diphosphate + L-Seryl-tRNA(Ser) (R03662, EC 6.1.1.11). Catalysed by seryl-tRNA synthetase: J162_01802.
- L-Threonine => L-Threonyl-tRNA(Thr). ATP + L-Threonine + tRNA(Thr) <=> AMP + Diphosphate + L-Threonyl-tRNA(Thr) (R03663, EC 6.1.1.3). Catalysed by threonyl-tRNA synthetase: J162_02765.
- L-Tryptophan => L-Tryptophanyl-tRNA(Trp). ATP + L-Tryptophan + tRNA(Trp) <=> AMP + Diphosphate + L-Tryptophanyl-tRNA(Trp) (R03664, EC 6.1.1.2). Catalysed by tryptophanyl-tRNA synthetase: J162_04138.
- L-Valine => L-Valyl-tRNA(Val). ATP + L-Valine + tRNA(Val) <=> AMP + Diphosphate + L-Valyl-tRNA(Val) (R03665, EC 6.1.1.9). Catalysed by valyl-tRNA synthetase: J162_03721.
- L-Aspartate => L-Aspartyl-tRNA(Asp). tRNA(Asp) + L-Aspartate + ATP <=> L-Aspartyl-tRNA(Asp) + Diphosphate + AMP (R05577, EC 6.1.1.12). Catalysed by aspartyl-tRNA synthetase: J162_03315.
- L-Glutamate => L-Glutamyl-tRNA(Glu). tRNA(Glu) + L-Glutamate + ATP <=> L-Glutamyl-tRNA(Glu) + Diphosphate + AMP (R05578, EC 6.1.1.17). Catalysed by glutamyl-tRNA synthetase: J162_03016.
- L-Serine => L-Seryl-tRNA(Sec). ATP + L-Serine + tRNA(Sec) <=> AMP + Diphosphate + L-Seryl-tRNA(Sec) (R08218, EC 6.1.1.11). Catalysed by seryl-tRNA synthetase: J162_01802.

[Other genes on the map]
- J162_02579: tRNA-Ala [K14218]
- J162_04097: tRNA-Ala [K14218]
- J162_02208: tRNA-Ala [K14218]
- J162_02210: tRNA-Ala [K14218]
- J162_04051: tRNA-Ala [K14218]
- J162_04427: tRNA-Ala [K14218]
- J162_00510: tRNA-Arg [K14219]
- J162_01172: tRNA-Arg [K14219]
- J162_01892: tRNA-Arg [K14219]
- J162_01893: tRNA-Arg [K14219]
- J162_01953: tRNA-Arg [K14219]
- J162_02797: tRNA-Asn [K14220]
- J162_01212: tRNA-Asp [K14221]
- J162_01213: tRNA-Asp [K14221]
- J162_02245: tRNA-Cys [K14222]
- J162_00608: tRNA-Gln [K14223]
- J162_01071: tRNA-Gln [K14223]
- J162_01927: tRNA-Glu [K14224]
- J162_02207: tRNA-Glu [K14224]
- J162_02209: tRNA-Glu [K14224]
- J162_01077: tRNA-Gly [K14225]
- J162_02244: tRNA-Gly [K14225]
- J162_02246: tRNA-Gly [K14225]
- J162_03462: tRNA-Gly [K14225]
- J162_01173: tRNA-His [K14226]
- J162_04050: tRNA-Ile [K14227]
- J162_04426: tRNA-Ile [K14227]
- J162_01590: tRNA-Leu [K14228]
- J162_01713: tRNA-Leu [K14228]
- J162_02205: tRNA-Leu [K14228]
- J162_02254: tRNA-Leu [K14228]
- J162_02871: tRNA-Leu [K14228]
- J162_01205: tRNA-Leu [K14228]
- J162_01202: tRNA-Lys [K14229]
- J162_03298: tRNA-Lys [K14229]
- J162_02856: tRNA-Met [K14230]
- J162_03941: tRNA-Met [K14230]
- J162_00609: tRNA-Met [K14230]
- J162_02730: tRNA-Phe [K14231]
- J162_01171: tRNA-Pro [K14232]
- J162_02501: tRNA-Pro [K14232]
- J162_02756: tRNA-Pro [K14232]
- J162_01222: tRNA-Ser [K14233]
- J162_01239: tRNA-Ser [K14233]
- J162_01805: tRNA-Ser [K14233]
- J162_01887: tRNA-Ser [K14233]
- J162_01078: tRNA-Thr [K14234]
- J162_01395: tRNA-Thr [K14234]
- J162_04148: tRNA-Thr [K14234]
- J162_01080: tRNA-Trp [K14235]
- J162_01076: tRNA-Tyr [K14236]
- J162_01211: tRNA-Val [K14237]
- J162_01264: tRNA-Val [K14237]
- J162_02795: tRNA-Val [K14237]

Name of this pathway: Aminoacyl-tRNA biosynthesis - Xanthomonas citri pv. citri MN10
KEGG pathway xcw00970
Class: Genetic Information Processing > Translation
